One subsystem of SRR9206106.asm1 (Gibbons-Lab/2021_microbiome_course_data), a genome-scale metabolic model of an organism or community that the file does not name: 17 reactions and 21 genes.
The model file names no subsystems; reactions are grouped by the subsystem or pathway that their identifiers have in BiGG, VMH, KEGG or MetaCyc, so a group may be only a fragment of its pathway.

1. Aminopropanol dehydrogenase reversible, EC 1.1.1.75, 2.3.1.37
   Aminoacetone + H+ + NADH <=> 1-Aminopropan-2-ol + NAD+  (cytosol)
   Rhea 16517, 16518; KEGG R03759; MetaNetX MNXR95894

2. Aspartate kinase, EC 2.7.2.4
   L-Aspartate + ATP <=> 4-Phospho-L-aspartate + ADP  (cytosol)
   Genes: k141_27_31 or k141_27_59 or k141_79_125
   Rhea 23776, 23777; KEGG R00480; MetaNetX MNXR96085

3. Aspartate-semialdehyde dehydrogenase, EC 1.2.1.11
   L-Aspartate 4-semialdehyde + NADP+ + Phosphate <=> 4-Phospho-L-aspartate + H+ + NADPH  (cytosol)
   Genes: k141_28_179
   Rhea 24284, 24285; KEGG R02291; MetaNetX MNXR96039

4. L-allo-threonine dehydrogenase, EC 1.1.1.381
   L-Allo-threonine + NADP+ <=> L-2-Amino-3-oxobutanoate + H+ + NADPH  (cytosol)
   Genes: k141_106_120
   Rhea 30055, 30056; KEGG R10851; MetaNetX MNXR96121

5. Homoserine dehydrogenase (NADPH), EC 1.1.1.3
   L-Homoserine + NADP+ <=> L-Aspartate 4-semialdehyde + H+ + NADPH  (cytosol)
   Genes: k141_27_31
   Rhea 15761, 15762; KEGG R01775; MetaNetX MNXR100734

6. Dihydrodipicolinate synthase
   L-Aspartate 4-semialdehyde + Pyruvate => 2,3-Dihydrodipicolinate + 2 H2O + H+  (cytosol)
   Genes: k141_97_108
   Rhea 14845, 14846; MetaNetX MNXR125801

7. Dihydrodipicolinate reductase (NADPH), EC 1.3.1.26
   2,3-Dihydrodipicolinate + H+ + NADPH => NADP+ + 2,3,4,5-Tetrahydrodipicolinate  (cytosol)
   Genes: k141_103_24
   MetaNetX MNXR134418

8. Tetrahydrodipicolinate succinylase, EC 2.3.1.117
   H2O + Succinyl-CoA + 2,3,4,5-Tetrahydrodipicolinate => CoA + N-Succinyl-2-L-amino-6-oxoheptanedioate  (cytosol)
   Genes: k141_109_12 or k141_51_4
   Rhea 17325, 17326; KEGG R04365; MetaNetX MNXR104806

9. Succinyldiaminopimelate transaminase, EC 2.6.1.17
   2-Oxoglutarate + N-Succinyl-LL-2,6-diaminoheptanedioate <=> L-Glutamate + N-Succinyl-2-L-amino-6-oxoheptanedioate  (cytosol)
   Genes: k141_105_153 or k141_19_32 or k141_27_102 or k141_27_44 or k141_72_16
   Rhea 11960, 11961; KEGG R04475; MetaNetX MNXR104301

10. Homoserine kinase, EC 2.7.1.39
   ATP + L-Homoserine => ADP + H+ + O-Phospho-L-homoserine  (cytosol)
   Rhea 13985, 13986; KEGG R01771; MetaNetX MNXR100737

11. Threonine synthase, EC 4.2.3.1
   H2O + O-Phospho-L-homoserine => Phosphate + L-Threonine  (cytosol)
   Genes: k141_27_29
   Rhea 10840, 10841; KEGG R01466; MetaNetX MNXR104846

12. Threonine aldolase, EC 4.1.2.48, 4.1.2.5
   L-Threonine => Acetaldehyde + Glycine  (cytosol)
   Genes: k141_97_264 or k141_9_38
   Rhea 19625, 19626; KEGG R00751; MetaNetX MNXR104833

13. Succinyl-diaminopimelate desuccinylase, EC 3.5.1.18
   H2O + N-Succinyl-LL-2,6-diaminoheptanedioate => LL-2,6-Diaminoheptanedioate + Succinate  (cytosol)
   Genes: k141_85_64
   Rhea 22608, 22609; KEGG R02734; MetaNetX MNXR104300

14. Diaminopimelate epimerase, EC 5.1.1.7
   LL-2,6-Diaminoheptanedioate <=> Meso-2,6-Diaminoheptanedioate  (cytosol)
   Genes: k141_10_100
   Rhea 15393, 15394; KEGG R02735; MetaNetX MNXR97143

15. Diaminopimelate decarboxylase, EC 4.1.1.20
   Meso-2,6-Diaminoheptanedioate + H+ => CO2 + L-Lysine  (cytosol)
   Genes: k141_79_126
   Rhea 15101, 15102; KEGG R00451; MetaNetX MNXR97141

16. Lysine decarboxylase, EC 4.1.1.18
   H+ + L-Lysine => 1,5-Diaminopentane + CO2  (cytosol)
   Genes: k141_44_89
   Rhea 22352, 22353; KEGG R00462; MetaNetX MNXR101256

17. L-allo-Threonine Aldolase
   L-Allo-threonine => Acetaldehyde + Glycine  (cytosol)
   Genes: k141_97_264 or k141_9_38

Subsystem: Threonine and Lysine Metabolism